tRNA-uridine 2-thiolation and selenation (bacteria) in an organism or community that the file does not name
Subsystem of HS (PaulineGHG/aucomana), a genome-scale metabolic model of an organism or community that the file does not name. It holds 7 reactions and 9 genes.

1. aldose 1-epimerase (RXN-18709)
   a [TusA sulfur-carrier protein]-S-sulfanyl-L-cysteine + a [TusD]-L-cysteine → a [TusA]-L-cysteine + a [TusD sulfur-carrier protein]-S-sulfanyl-L-cysteine  (cytosol)
   Genes: EcHS_A3541

2. cysteine desulfurase, catalytic subunit CsdA (RXN0-308)
   L-cysteine + an [L-cysteine desulfurase]-L-cysteine → L-alanine + an [L-cysteine desulfurase]-S-sulfanyl-L-cysteine  (cytosol)
   Genes: (EcHS_A2681) or (EcHS_A1761) or (EcHS_A2954)

3. RXN0-7081
   a 5-carboxymethylaminomethyl-2-thiouridine34 in tRNA + H2O + FAD + 2 H+ → a 5-(aminomethyl)-2-thiouridine34 in tRNA + glyoxylate + FADH2  (cytosol)
   Genes: EcHS_A2475

4. tRNA U-34 5-methylaminomethyl-2-thiouridine biosynthesis protein MnmC (RXN0-5144)
   S-adenosyl-L-methionine + a 5-(aminomethyl)-2-thiouridine34 in tRNA → S-adenosyl-L-homocysteine + a 5-[(methylamino)methyl]-2-thiouridine34 in tRNA + H+  (cytosol)
   Genes: (EcHS_A1253) or (EcHS_A0495) or (EcHS_A2475) or (EcHS_A3482)

5. tRNA 2-selenouridine synthase (RXN-20755)
   geranyl diphosphate + a 5-[(methylamino)methyl]-2-thiouridine34 in tRNA → a 5-methylaminomethyl-2-(S-geranyl)thiouridine34 in tRNA + diphosphate  (cytosol)
   Genes: EcHS_A0577

6. tRNA 2-selenouridine synthase (RXN-20756)
   a 5-methylaminomethyl-2-(S-geranyl)thiouridine34 in tRNA + selenophosphate → (2E)-3,7-dimethylocta-2,6-diene-1-thiol + a 5-methylaminomethyl-2-(Se-phospho)selenouridine34 in tRNA  (cytosol)
   Genes: EcHS_A0577

7. tRNA 2-selenouridine synthase (RXN-20757)
   a 5-methylaminomethyl-2-(Se-phospho)selenouridine34 in tRNA + H2O → a 5-methylaminomethyl-2-selenouridine34 in tRNA + phosphate  (cytosol)
   Genes: EcHS_A0577

Genes: EcHS_A3541, EcHS_A0577, EcHS_A2681, EcHS_A1761, EcHS_A2954, EcHS_A1253, EcHS_A0495, EcHS_A2475, EcHS_A3482